Biosynthesis of unsaturated fatty acids in Bibersteinia trehalosi USDA-ARS-USMARC-192
Subsystem of Path2Models BMID000000142246, a genome-scale metabolic model of Bibersteinia trehalosi USDA-ARS-USMARC-192. It holds 10 reactions and 13 genes.
The model assigns no subsystems; reactions are grouped by the KEGG pathway of their KEGG reaction, so a group may be only a fragment of its pathway. Arrows are two-way because the pipeline did not curate directions.

1. R07765, EC 1.3.1.93
   H(+) + NADH(2-) + (2E)-Octadecenoyl-[acp] <-> Octadecanoyl-[acyl-carrier protein] + NAD(+)  (intracellular)
   Genes: WQG_10900 or WQG_440

2. R07764, EC 4.2.1.134
   H2O + (2E)-Octadecenoyl-[acp] <-> 3-Hydroxyoctadecanoyl-[acp]  (intracellular)
   Genes: WQG_14550

3. R07763, EC 1.1.1.100
   H(+) + 3-Oxostearoyl-[acp] + NADPH <-> 3-Hydroxyoctadecanoyl-[acp] + NADP(+)  (intracellular)
   Genes: WQG_21990 or WQG_3910

4. R07759, EC 1.1.1.-, 1.1.1.211, 1.1.1.330
   H(+) + 3-oxooctadecanoyl-CoA(4-) + NADPH <-> 3-hydroxyoctadecanoyl-CoA(4-) + NADP(+)  (intracellular)
   Genes: WQG_21990 or WQG_3910

5. R07762, EC 2.3.1.179, 2.3.1.199, 2.3.1.41
   CO(2) + 3-Oxostearoyl-[acp] + holo-[acyl-carrier protein] <-> carboxyacetyl-[acyl-carrier protein] + palmitoyl-[acyl-carrier protein]  (intracellular)
   Genes: WQG_21980 or WQG_19220 or WQG_22010

6. R07951, EC 4.2.1.-
   H2O + (2E,6Z,9Z,12Z,15Z,18Z)-Tetracosahexa-2,6,9,12,15,18-enoyl-CoA <-> (6Z,9Z,12Z,15Z,18Z)-3-Hydroxytetracosapenta-6,9,12,15,18-enoyl-CoA  (intracellular)
   Genes: WQG_9520

7. Palmitoyl-CoA hydrolase, EC 3.1.2.2, 3.1.2.22
   H2O + palmitoyl-CoA <-> H(+) + palmitate + CoA  (intracellular)
   Genes: WQG_14260 or WQG_13360 or WQG_14200 or WQG_21210

8. Stearoyl-CoA hydrolase, EC 3.1.2.2, 3.1.2.20
   H2O + stearoyl-CoA(4-) <-> H(+) + CoA + stearate  (intracellular)
   Genes: WQG_13360

9. Oleoyl-CoA hydrolase, EC 3.1.2.-, 3.1.2.2, 3.1.2.20
   H2O + oleoyl-CoA(4-) <-> H(+) + CoA + oleate  (intracellular)
   Genes: WQG_13360

10. R07935, EC 4.2.1.-, 4.2.1.74
   H2O + (2E,6Z,9Z,12Z,15Z,18Z,21Z)-Tetracosahepta-2,6,9,12,15,18,21-enoyl- CoA <-> (6Z,9Z,12Z,15Z,18Z,21Z)-3-Hydroxytetracosahexa-6,9,12,15,18,21- enoyl-CoA  (intracellular)
   Genes: WQG_9520